One subsystem of Model Exported from COBRA Toolbox (emilpaulitz/PCM), a genome-scale metabolic model of an organism or community that the file does not name: 6 reactions and 2 genes.

1. ATP:thiamin-phosphate phosphotransferase
   Adenosine 5-triphosphate + Thiamin monophosphate → Adenosine 5-diphosphate + ThPP, Thiamine pyrophosphate  (chloroplast)
   Note: Evidence and GPR from Uniprot or BRENDA

2. thiamin hydrolase
   H2O, water + Thiamine → H+, proton + 4-Amino-5-hydroxymethyl-2-methylpyrimidine + 5-(2-Hydroxyethyl)-4-methylthiazole  (chloroplast)
   Note: Evidence and GPR from Uniprot or BRENDA

3. 5-amino-1-(5-phospho-D-ribosyl)imidazole formate-lyase (decarboxylating, 4-amino-2-methyl-5-phosphomethylpyrimidine-forming) (reversible)
   Formate + L-Methionine + H+, proton + CO + 4-Amino-2-methyl-5-(phosphooxymethyl)pyrimidine + 5'-Deoxyadenosine → 5-Aminoimidazole ribonucleotide + S-Adenosylmethionine  (chloroplast)
   Genes: ATTul_0_2G28810

4. 5-amino-1-(5-phospho-D-ribosyl)imidazole formate-lyase (decarboxylating, 4-amino-2-methyl-5-phosphomethylpyrimidine-forming)
   5-Aminoimidazole ribonucleotide + S-Adenosylmethionine → Formate + L-Methionine + H+, proton + CO + 4-Amino-2-methyl-5-(phosphooxymethyl)pyrimidine + 5'-Deoxyadenosine  (chloroplast)
   Genes: ATTul_0_2G28810

5. L-cysteine:[enzyme]-cysteine sulfurtransferase, EC 2.8.1.7
   Cysteine + [Enzyme]-cysteine → L-Alanine + [Enzyme]-S-sulfanylcysteine  (chloroplast)
   Genes: ATTul_0_1G17330

6. L-cysteine:[enzyme]-cysteine sulfurtransferase (reversible), EC 2.8.1.7
   L-Alanine + [Enzyme]-S-sulfanylcysteine → Cysteine + [Enzyme]-cysteine  (chloroplast)
   Genes: ATTul_0_1G17330

Subsystem: Thiamine metabolism